Arginine and proline metabolism in Lactobacillus jensenii
Subsystem of 109790.33 (emmamglass/ProbioticsAndWomensHealth), a genome-scale metabolic model of Lactobacillus jensenii. It holds 8 reactions and 13 genes.
The model file names no subsystems; reactions are grouped by the subsystem or pathway that their identifiers have in BiGG, VMH, KEGG or MetaCyc, so a group may be only a fragment of its pathway.
The model names genes by KEGG entries, such as ndp:E2C04_14660. These are probably homologs, not this organism's own genes.

1. Urea-1-carboxylate amidohydrolase (rxn00002_c), EC 3.5.1.54
   Allophanate + H2O + 3 H+ → 2 CO2 + 2 NH3  (cytosol)
   Genes: ndp:E2C04_14660

2. Carbamoyl-phosphate:L-ornithine carbamoyltransferase (rxn28051_c), EC 2.1.3.3
   Ornithine + Carbamoylphosphate → Citrulline + Phosphate + H+  (cytosol)
   Genes: stq:Spith_0607 or lje:BUE77_06900 or lje:BUE77_05255

3. ARGININE-DEIMINASE-RXN (rxn33448_c), EC 3.5.3.6
   L-Arginine + H2O → NH3 + Citrulline  (cytosol)
   Genes: lje:BUE77_06890 or pht:BLM14_25645

4. L-Ornithine Ammonia-Lyase (Cyclizing; L-Proline-Forming) (rxn00471_c), EC 4.3.1.12
   Ornithine → L-Proline + NH3  (cytosol)
   Genes: lje:BUE77_05265 or car:cauri_1343

5. Proline dehydrogenase (rxn09188_c), EC 1.5.99.8
   FAD + L-Proline ⇌ H+ + FADH2 + 1-Pyrroline-5-carboxylate  (cytosol)

6. 4-Guanidinobutanamide amidohydrolase (rxn38142_c), EC 3.5.1.4
   4-Guanidinobutanamide + H2O → 4-Guanidinobutanoate + NH3  (cytosol)
   Genes: vei:Veis_0353 or lagg:B0E33_10030

7. Ornithine Decarboxylase (rxn31977_c), EC 4.1.1.17
   Ornithine + H+ → CO2 + Putrescine  (cytosol)
   Genes: lje:BUE77_07185

8. Acetyl-Coa:Putrescine N-Acetyltransferase (rxn00855_c), EC 2.3.1.57
   Putrescine + Acetyl-CoA → N-Acetylputrescine + CoA + H+  (cytosol)
   Genes: marb:CJ263_17970 or bsia:CWD84_19025

Genes: ndp:E2C04_14660, stq:Spith_0607, lje:BUE77_06900, lje:BUE77_05255, lje:BUE77_06890, pht:BLM14_25645, lje:BUE77_05265, car:cauri_1343, vei:Veis_0353, lagg:B0E33_10030, marb:CJ263_17970, bsia:CWD84_19025, lje:BUE77_07185